Pathway: Biosynthesis of secondary metabolites - Butyrivibrio hungatei (part 1 of 2)
KEGG pathway bhu01110
Organism: Butyrivibrio hungatei (Prokaryotes > Bacteria > Clostridia > Butyrivibrio)
Derived from the reference map by orthology, which does not show that the pathway is active here.
Class: Pathway map

Valine/isoleucine biosynthesis, pyruvate => valine / 2-oxobutanoate => isoleucine (module M00019, complete in this genome)
Step 1: Pyruvate <=> (S)-2-Acetolactate. (S)-2-Acetolactate + CO2 <=> 2 Pyruvate (R00226, EC 2.2.1.6). Catalysed by acetolactate synthase I/II/III large subunit: bhn_I1463, bhn_I1564, bhn_I2266; acetolactate synthase I/III small subunit: bhn_I1559, bhn_I1563.
Step 2: (S)-2-Acetolactate <=> 3-Hydroxy-3-methyl-2-oxobutanoic acid (R05071, EC 1.1.1.86). Catalysed by ketol-acid reductoisomerase: bhn_I1558.
Step 3: 3-Hydroxy-3-methyl-2-oxobutanoic acid <=> (R)-2,3-Dihydroxy-3-methylbutanoate. (R)-2,3-Dihydroxy-3-methylbutanoate + NADP+ <=> 3-Hydroxy-3-methyl-2-oxobutanoic acid + NADPH + H+ (R04440, EC 1.1.1.86). Catalysed by ketol-acid reductoisomerase: bhn_I1558.
  Alternative to steps 2-3: (S)-2-Acetolactate => (R)-2,3-Dihydroxy-3-methylbutanoate. (R)-2,3-Dihydroxy-3-methylbutanoate + NADP+ <=> (S)-2-Acetolactate + NADPH + H+ (R04439, EC 1.1.1.86). Catalysed by ketol-acid reductoisomerase: bhn_I1558.
Step 4: (R)-2,3-Dihydroxy-3-methylbutanoate <=> 3-Methyl-2-oxobutanoic acid. (R)-2,3-Dihydroxy-3-methylbutanoate <=> 3-Methyl-2-oxobutanoic acid + H2O (R04441, EC 4.2.1.9). Catalysed by dihydroxy-acid dehydratase: bhn_I1464.
Step 5: 3-Methyl-2-oxobutanoic acid <=> L-Valine. L-Valine + 2-Oxoglutarate <=> 3-Methyl-2-oxobutanoic acid + L-Glutamate (R01214, EC 2.6.1.42). Catalysed by branched-chain amino acid aminotransferase: bhn_I1551.
Step 6: New starting compound: 2-Oxobutanoate <=> (S)-2-Aceto-2-hydroxybutanoate. Pyruvate + 2-Oxobutanoate <=> (S)-2-Aceto-2-hydroxybutanoate + CO2 (R08648, EC 2.2.1.6). Catalysed by acetolactate synthase I/II/III large subunit: bhn_I1463, bhn_I1564, bhn_I2266; acetolactate synthase I/III small subunit: bhn_I1559, bhn_I1563.
Step 7: (S)-2-Aceto-2-hydroxybutanoate <=> (R)-3-Hydroxy-3-methyl-2-oxopentanoate (R05069, EC 1.1.1.86). Catalysed by ketol-acid reductoisomerase: bhn_I1558.
Step 8: (R)-3-Hydroxy-3-methyl-2-oxopentanoate <=> (R)-2,3-Dihydroxy-3-methylpentanoate. (R)-2,3-Dihydroxy-3-methylpentanoate + NADP+ <=> (R)-3-Hydroxy-3-methyl-2-oxopentanoate + NADPH + H+ (R05068, EC 1.1.1.86). Catalysed by ketol-acid reductoisomerase: bhn_I1558.
Step 9: (R)-2,3-Dihydroxy-3-methylpentanoate <=> (S)-3-Methyl-2-oxopentanoic acid. (R)-2,3-Dihydroxy-3-methylpentanoate <=> (S)-3-Methyl-2-oxopentanoic acid + H2O (R05070, EC 4.2.1.9). Catalysed by dihydroxy-acid dehydratase: bhn_I1464.
Step 10: (S)-3-Methyl-2-oxopentanoic acid <=> L-Isoleucine. L-Isoleucine + 2-Oxoglutarate <=> (S)-3-Methyl-2-oxopentanoic acid + L-Glutamate (R02199, EC 2.6.1.42). Catalysed by branched-chain amino acid aminotransferase: bhn_I1551.

Histidine biosynthesis, PRPP => histidine (module M00026, complete in this genome)
Step 1: 5-Phospho-alpha-D-ribose 1-diphosphate <=> 1-(5-Phospho-D-ribosyl)-ATP. 1-(5-Phospho-D-ribosyl)-ATP + Diphosphate <=> ATP + 5-Phospho-alpha-D-ribose 1-diphosphate (R01071, EC 2.4.2.17). Catalysed by ATP phosphoribosyltransferase: bhn_I1358; ATP phosphoribosyltransferase regulatory subunit: bhn_I1359.
Step 2: 1-(5-Phospho-D-ribosyl)-ATP <=> Phosphoribosyl-AMP. 1-(5-Phospho-D-ribosyl)-ATP + H2O <=> Phosphoribosyl-AMP + Diphosphate (R04035, EC 3.6.1.31). Catalysed by phosphoribosyl-AMP cyclohydrolase / phosphoribosyl-ATP pyrophosphohydrolase: bhn_I1354.
Step 3: Phosphoribosyl-AMP <=> 5-(5-Phospho-D-ribosylaminoformimino)-1-(5-phosphoribosyl)-imidazole-4-carboxamide. Phosphoribosyl-AMP + H2O <=> 5-(5-Phospho-D-ribosylaminoformimino)-1-(5-phosphoribosyl)-imidazole-4-carboxamide (R04037, EC 3.5.4.19). Catalysed by phosphoribosyl-AMP cyclohydrolase / phosphoribosyl-ATP pyrophosphohydrolase: bhn_I1354.
Step 4: 5-(5-Phospho-D-ribosylaminoformimino)-1-(5-phosphoribosyl)-imidazole-4-carboxamide <=> N-(5'-Phospho-D-1'-ribulosylformimino)-5-amino-1-(5''-phospho-D-ribosyl)-4-imidazolecarboxamide (R04640, EC 5.3.1.16). Catalysed by phosphoribosylformimino-5-aminoimidazole carboxamide ribotide isomerase: bhn_I2201.
Step 5: N-(5'-Phospho-D-1'-ribulosylformimino)-5-amino-1-(5''-phospho-D-ribosyl)-4-imidazolecarboxamide <=> D-erythro-1-(Imidazol-4-yl)glycerol 3-phosphate. N-(5'-Phospho-D-1'-ribulosylformimino)-5-amino-1-(5''-phospho-D-ribosyl)-4-imidazolecarboxamide + L-Glutamine <=> D-erythro-1-(Imidazol-4-yl)glycerol 3-phosphate + 1-(5'-Phosphoribosyl)-5-amino-4-imidazolecarboxamide + L-Glutamate (R04558, EC 4.3.2.10). Catalysed by imidazole glycerol-phosphate synthase subunit HisF: bhn_I1162; imidazole glycerol-phosphate synthase subunit HisH: bhn_I1161.
Step 6: D-erythro-1-(Imidazol-4-yl)glycerol 3-phosphate <=> 3-(Imidazol-4-yl)-2-oxopropyl phosphate. D-erythro-1-(Imidazol-4-yl)glycerol 3-phosphate <=> 3-(Imidazol-4-yl)-2-oxopropyl phosphate + H2O (R03457, EC 4.2.1.19). Catalysed by imidazoleglycerol-phosphate dehydratase: bhn_I1355.
Step 7: 3-(Imidazol-4-yl)-2-oxopropyl phosphate <=> L-Histidinol phosphate. L-Histidinol phosphate + 2-Oxoglutarate <=> 3-(Imidazol-4-yl)-2-oxopropyl phosphate + L-Glutamate (R03243, EC 2.6.1.9). Catalysed by histidinol-phosphate aminotransferase: bhn_I2152.
Step 8: L-Histidinol phosphate <=> L-Histidinol. L-Histidinol phosphate + H2O <=> L-Histidinol + Orthophosphate (R03013, EC 3.1.3.15). Catalysed by histidinol-phosphatase (PHP family): bhn_I0357, bhn_I1853.
Step 9: L-Histidinol <=> L-Histidinal. L-Histidinol + NAD+ <=> L-Histidinal + NADH + H+ (R03012, EC 1.1.1.23). Catalysed by histidinol dehydrogenase: bhn_I1356.
Step 10: L-Histidinal <=> L-Histidine. L-Histidinal + H2O + NAD+ <=> L-Histidine + NADH + H+ (R01163, EC 1.1.1.23). Catalysed by histidinol dehydrogenase: bhn_I1356.

Lysine biosynthesis, DAP aminotransferase pathway, aspartate => lysine (module M00527, complete in this genome)
Step 1: L-Aspartate <=> 4-Phospho-L-aspartate. ATP + L-Aspartate <=> ADP + 4-Phospho-L-aspartate (R00480, EC 2.7.2.4). Catalysed by aspartate kinase: bhn_I2187.
Step 2: 4-Phospho-L-aspartate <=> L-Aspartate 4-semialdehyde. L-Aspartate 4-semialdehyde + Orthophosphate + NADP+ <=> 4-Phospho-L-aspartate + NADPH + H+ (R02291, EC 1.2.1.11). Catalysed by aspartate-semialdehyde dehydrogenase: bhn_I1097.
Step 3: L-Aspartate 4-semialdehyde <=> (2S,4S)-4-Hydroxy-2,3,4,5-tetrahydrodipicolinate. L-Aspartate 4-semialdehyde + Pyruvate <=> (2S,4S)-4-Hydroxy-2,3,4,5-tetrahydrodipicolinate + H2O (R10147, EC 4.3.3.7). Catalysed by 4-hydroxy-tetrahydrodipicolinate synthase: bhn_I2203.
Step 4: (2S,4S)-4-Hydroxy-2,3,4,5-tetrahydrodipicolinate <=> 2,3,4,5-Tetrahydrodipicolinate. 2,3,4,5-Tetrahydrodipicolinate + NAD+ + H2O <=> (2S,4S)-4-Hydroxy-2,3,4,5-tetrahydrodipicolinate + NADH + H+ (R04198, EC 1.17.1.8). Catalysed by 4-hydroxy-tetrahydrodipicolinate reductase: bhn_I2202. Alternatively: 2,3,4,5-Tetrahydrodipicolinate + NADP+ + H2O <=> (2S,4S)-4-Hydroxy-2,3,4,5-tetrahydrodipicolinate + NADPH + H+ (R04199, EC 1.17.1.8). Catalysed by 4-hydroxy-tetrahydrodipicolinate reductase: bhn_I2202.
Step 5: 2,3,4,5-Tetrahydrodipicolinate <=> LL-2,6-Diaminoheptanedioate. LL-2,6-Diaminoheptanedioate + 2-Oxoglutarate <=> 2,3,4,5-Tetrahydrodipicolinate + L-Glutamate + H2O (R07613, EC 2.6.1.83). Catalysed by LL-diaminopimelate aminotransferase: bhn_I2144.
Step 6: LL-2,6-Diaminoheptanedioate <=> meso-2,6-Diaminoheptanedioate (R02735, EC 5.1.1.7). Catalysed by diaminopimelate epimerase: bhn_I2145.
Step 7: meso-2,6-Diaminoheptanedioate <=> L-Lysine. meso-2,6-Diaminoheptanedioate <=> L-Lysine + CO2 (R00451, EC 4.1.1.20). Catalysed by diaminopimelate decarboxylase: bhn_I1164.

Tryptophan biosynthesis, chorismate => tryptophan (module M00023, complete in this genome)
Step 1: Chorismate <=> Anthranilate. Chorismate + Ammonia <=> Anthranilate + Pyruvate + H2O (R00985, EC 4.1.3.27). Catalysed by anthranilate synthase component I: bhn_I1041; anthranilate synthase component II: bhn_I1042. Alternatively: Chorismate + L-Glutamine <=> Anthranilate + Pyruvate + L-Glutamate (R00986, EC 4.1.3.27). Catalysed by anthranilate synthase component I: bhn_I1041; anthranilate synthase component II: bhn_I1042.
Step 2: Anthranilate <=> N-(5-Phospho-D-ribosyl)anthranilate. N-(5-Phospho-D-ribosyl)anthranilate + Diphosphate <=> Anthranilate + 5-Phospho-alpha-D-ribose 1-diphosphate (R01073, EC 2.4.2.18). Catalysed by anthranilate phosphoribosyltransferase: bhn_I1906.
Step 3: N-(5-Phospho-D-ribosyl)anthranilate <=> 1-(2-Carboxyphenylamino)-1-deoxy-D-ribulose 5-phosphate (R03509, EC 5.3.1.24). Catalysed by phosphoribosylanthranilate isomerase: bhn_I1904.
Step 4: 1-(2-Carboxyphenylamino)-1-deoxy-D-ribulose 5-phosphate <=> Indoleglycerol phosphate. 1-(2-Carboxyphenylamino)-1-deoxy-D-ribulose 5-phosphate <=> Indoleglycerol phosphate + CO2 + H2O (R03508, EC 4.1.1.48). Catalysed by indole-3-glycerol phosphate synthase: bhn_I1905.
Step 5: Indoleglycerol phosphate <=> L-Tryptophan. L-Serine + Indoleglycerol phosphate <=> L-Tryptophan + D-Glyceraldehyde 3-phosphate + H2O (R02722, EC 4.2.1.20). Catalysed by tryptophan synthase alpha chain: bhn_I1902; tryptophan synthase beta chain: bhn_I1903; tryptophan synthase beta chain: bhn_I1615.

Threonine biosynthesis, aspartate => homoserine => threonine (module M00018, complete in this genome)
Step 1: L-Aspartate <=> 4-Phospho-L-aspartate. Reaction R00480 (bhn_I2187), as in step 1 of module M00527.
Step 2: 4-Phospho-L-aspartate <=> L-Aspartate 4-semialdehyde. Reaction R02291 (bhn_I1097), as in step 2 of module M00527.
Step 3: L-Aspartate 4-semialdehyde <=> L-Homoserine. L-Homoserine + NAD+ <=> L-Aspartate 4-semialdehyde + NADH + H+ (R01773, EC 1.1.1.3). Catalysed by homoserine dehydrogenase: bhn_I2188. Alternatively: L-Homoserine + NADP+ <=> L-Aspartate 4-semialdehyde + NADPH + H+ (R01775, EC 1.1.1.3). Catalysed by homoserine dehydrogenase: bhn_I2188.
Step 4: L-Homoserine <=> O-Phospho-L-homoserine. ATP + L-Homoserine <=> ADP + O-Phospho-L-homoserine (R01771, EC 2.7.1.39). Catalysed by phosphoserine / homoserine phosphotransferase: bhn_I1614.
Step 5: O-Phospho-L-homoserine <=> L-Threonine. O-Phospho-L-homoserine + H2O <=> L-Threonine + Orthophosphate (R01466, EC 4.2.3.1). Catalysed by threonine synthase: bhn_I1637.

Leucine biosynthesis, 2-oxoisovalerate => 2-oxoisocaproate (module M00432, complete in this genome)
Step 1: 3-Methyl-2-oxobutanoic acid + Acetyl-CoA <=> alpha-Isopropylmalate. alpha-Isopropylmalate + CoA <=> Acetyl-CoA + 3-Methyl-2-oxobutanoic acid + H2O (R01213, EC 2.3.3.13). Catalysed by 2-isopropylmalate synthase: bhn_I2110.
Step 2: alpha-Isopropylmalate <=> (2R,3S)-3-Isopropylmalate. alpha-Isopropylmalate <=> 2-Isopropylmaleate + H2O (R03968, EC 4.2.1.33). Catalysed by 3-isopropylmalate/(R)-2-methylmalate dehydratase large subunit: bhn_I1556; 3-isopropylmalate/(R)-2-methylmalate dehydratase small subunit: bhn_I1555. Then: (2R,3S)-3-Isopropylmalate <=> 2-Isopropylmaleate + H2O (R04001, EC 4.2.1.33). Catalysed by 3-isopropylmalate/(R)-2-methylmalate dehydratase large subunit: bhn_I1556; 3-isopropylmalate/(R)-2-methylmalate dehydratase small subunit: bhn_I1555.
Step 3: (2R,3S)-3-Isopropylmalate => 4-Methyl-2-oxopentanoate. (2R,3S)-3-Isopropylmalate + NAD+ <=> (2S)-2-Isopropyl-3-oxosuccinate + NADH + H+ (R04426, EC 1.1.1.85). Catalysed by 3-isopropylmalate dehydrogenase: bhn_I1466. Then: 4-Methyl-2-oxopentanoate + CO2 <=> (2S)-2-Isopropyl-3-oxosuccinate (R01652). Non-enzymatic.

dTDP-L-Rha biosynthesis, Glc-1P => dTDP-L-Rha (module M00793, complete in this genome)
Step 1: D-Glucose 1-phosphate <=> dTDP-glucose. dTTP + D-Glucose 1-phosphate <=> Diphosphate + dTDP-glucose (R02328, EC 2.7.7.24). Catalysed by glucose-1-phosphate thymidylyltransferase: bhn_I0530.
Step 2: dTDP-glucose <=> dTDP-4-oxo-6-deoxy-D-glucose. dTDP-glucose <=> dTDP-4-oxo-6-deoxy-D-glucose + H2O (R06513, EC 4.2.1.46). Catalysed by dTDP-glucose 4,6-dehydratase: bhn_I0529.
Step 3: dTDP-4-oxo-6-deoxy-D-glucose <=> dTDP-4-dehydro-beta-L-rhamnose (R06514, EC 5.1.3.13). Catalysed by dTDP-4-dehydrorhamnose 3,5-epimerase: bhn_I0532.
Step 4: dTDP-4-dehydro-beta-L-rhamnose <=> dTDP-L-rhamnose. dTDP-L-rhamnose + NADP+ <=> dTDP-4-dehydro-beta-L-rhamnose + NADPH + H+ (R02777, EC 1.1.1.133). Catalysed by dTDP-4-dehydrorhamnose reductase: bhn_I2444.

Cysteine biosynthesis, serine => cysteine (module M00021, complete in this genome)
Step 1: L-Serine <=> O-Acetyl-L-serine. L-Serine + Acetyl-CoA <=> O-Acetyl-L-serine + CoA (R00586, EC 2.3.1.30). Catalysed by serine O-acetyltransferase: bhn_I0783.
Step 2: O-Acetyl-L-serine + Hydrogen sulfide <=> L-Cysteine. O-Acetyl-L-serine + Hydrogen sulfide <=> L-Cysteine + Acetate (R00897, EC 2.5.1.47). Catalysed by cysteine synthase: bhn_I0862.

C5 isoprenoid biosynthesis, non-mevalonate pathway (module M00096, partly present)
Step 1: D-Glyceraldehyde 3-phosphate + Pyruvate <=> 1-Deoxy-D-xylulose 5-phosphate. Pyruvate + D-Glyceraldehyde 3-phosphate <=> 1-Deoxy-D-xylulose 5-phosphate + CO2 (R05636, EC 2.2.1.7). Catalysed by 1-deoxy-D-xylulose-5-phosphate synthase: bhn_I0893.
Step 2: 1-Deoxy-D-xylulose 5-phosphate <=> 2-C-Methyl-D-erythritol 4-phosphate. 2-C-Methyl-D-erythritol 4-phosphate + NADP+ <=> 1-Deoxy-D-xylulose 5-phosphate + NADPH + H+ (R05688, EC 1.1.1.267). Catalysed by 1-deoxy-D-xylulose-5-phosphate reductoisomerase: bhn_I0849.
Step 3: 2-C-Methyl-D-erythritol 4-phosphate <=> 4-(Cytidine 5'-diphospho)-2-C-methyl-D-erythritol. 2-C-Methyl-D-erythritol 4-phosphate + CTP <=> 4-(Cytidine 5'-diphospho)-2-C-methyl-D-erythritol + Diphosphate (R05633, EC 2.7.7.60). Catalysed by 2-C-methyl-D-erythritol 4-phosphate cytidylyltransferase: bhn_I0557.
Step 4: 4-(Cytidine 5'-diphospho)-2-C-methyl-D-erythritol <=> 2-Phospho-4-(cytidine 5'-diphospho)-2-C-methyl-D-erythritol. 4-(Cytidine 5'-diphospho)-2-C-methyl-D-erythritol + ATP <=> 2-Phospho-4-(cytidine 5'-diphospho)-2-C-methyl-D-erythritol + ADP (R05634, EC 2.7.1.148). Catalysed by 4-diphosphocytidyl-2-C-methyl-D-erythritol kinase: bhn_I2608.
Step 5: 2-Phospho-4-(cytidine 5'-diphospho)-2-C-methyl-D-erythritol <=> 2-C-Methyl-D-erythritol 2,4-cyclodiphosphate. 2-Phospho-4-(cytidine 5'-diphospho)-2-C-methyl-D-erythritol <=> 2-C-Methyl-D-erythritol 2,4-cyclodiphosphate + CMP (R05637, EC 4.6.1.12). Catalysed by 2-C-methyl-D-erythritol 2,4-cyclodiphosphate synthase: bhn_I1672.
Step 6: 2-C-Methyl-D-erythritol 2,4-cyclodiphosphate <=> 1-Hydroxy-2-methyl-2-butenyl 4-diphosphate. 2-C-Methyl-D-erythritol 2,4-cyclodiphosphate + 2 Reduced ferredoxin <=> 1-Hydroxy-2-methyl-2-butenyl 4-diphosphate + H2O + 2 Oxidized ferredoxin (R08689, EC 1.17.7.1). Catalysed by (E)-4-hydroxy-3-methylbut-2-enyl-diphosphate synthase: bhn_I0851. Alternatively: 1-Hydroxy-2-methyl-2-butenyl 4-diphosphate + H2O + Oxidized flavodoxin <=> 2-C-Methyl-D-erythritol 2,4-cyclodiphosphate + Reduced flavodoxin (R10859, EC 1.17.7.3). Catalysed by (E)-4-hydroxy-3-methylbut-2-enyl-diphosphate synthase: bhn_I0851.
Step 7: 1-Hydroxy-2-methyl-2-butenyl 4-diphosphate <=> Isopentenyl diphosphate. 1-Hydroxy-2-methyl-2-butenyl 4-diphosphate + 2 Reduced ferredoxin + 2 H+ <=> Isopentenyl diphosphate + 2 Oxidized ferredoxin + H2O (R05884, EC 1.17.7.4). Catalysed by 4-hydroxy-3-methylbut-2-en-1-yl diphosphate reductase: bhn_I1838.
Step 8: Isopentenyl diphosphate <=> Dimethylallyl diphosphate. Reaction R01123. No gene is listed for this step.

Shikimate pathway, phosphoenolpyruvate + erythrose-4P => chorismate (module M00022, partly present)
Step 1: Phosphoenolpyruvate + D-Erythrose 4-phosphate <=> 2-Dehydro-3-deoxy-D-arabino-heptonate 7-phosphate. Phosphoenolpyruvate + D-Erythrose 4-phosphate + H2O <=> 2-Dehydro-3-deoxy-D-arabino-heptonate 7-phosphate + Orthophosphate (R01826, EC 2.5.1.54). Catalysed by 3-deoxy-7-phosphoheptulonate synthase: bhn_I1168.
Step 2: 2-Dehydro-3-deoxy-D-arabino-heptonate 7-phosphate <=> 3-Dehydroquinate. 2-Dehydro-3-deoxy-D-arabino-heptonate 7-phosphate <=> 3-Dehydroquinate + Orthophosphate (R03083, EC 4.2.3.4). Catalysed by 3-dehydroquinate synthase: bhn_I1333.
Step 3: 3-Dehydroquinate <=> 3-Dehydroshikimate. 3-Dehydroquinate <=> 3-Dehydroshikimate + H2O (R03084, EC 4.2.1.10). Catalysed by 3-dehydroquinate dehydratase II: bhn_I1933.
Step 4: 3-Dehydroshikimate <=> Shikimate. Reaction R02413. No gene is listed for this step.
Step 5: Shikimate <=> Shikimate 3-phosphate. ATP + Shikimate <=> ADP + Shikimate 3-phosphate (R02412, EC 2.7.1.71). Catalysed by shikimate kinase: bhn_I1847.
Step 6: Shikimate 3-phosphate <=> 5-O-(1-Carboxyvinyl)-3-phosphoshikimate. Phosphoenolpyruvate + Shikimate 3-phosphate <=> Orthophosphate + 5-O-(1-Carboxyvinyl)-3-phosphoshikimate (R03460, EC 2.5.1.19). Catalysed by 3-phosphoshikimate 1-carboxyvinyltransferase: bhn_I1066.
Step 7: 5-O-(1-Carboxyvinyl)-3-phosphoshikimate <=> Chorismate. 5-O-(1-Carboxyvinyl)-3-phosphoshikimate <=> Chorismate + Orthophosphate (R01714, EC 4.2.3.5). Catalysed by chorismate synthase: bhn_I1470.

Ornithine-ammonia cycle (module M00978, partly present)
Step 1: Ammonia <=> L-Glutamine. ATP + L-Glutamate + Ammonia <=> ADP + Orthophosphate + L-Glutamine (R00253, EC 6.3.1.2). Catalysed by glutamine synthetase: bhn_I0139, bhn_I0388, bhn_I2473.
Step 2: L-Glutamine <=> Carbamoyl phosphate. 2 ATP + L-Glutamine + HCO3- + H2O <=> 2 ADP + Orthophosphate + L-Glutamate + Carbamoyl phosphate (R00575, EC 6.3.5.5). Catalysed by carbamoyl-phosphate synthase large subunit: bhn_I1935, bhn_I2406; carbamoyl-phosphate synthase small subunit: bhn_I1936.
Step 3: Carbamoyl phosphate <=> L-Citrulline. Carbamoyl phosphate + L-Ornithine <=> Orthophosphate + L-Citrulline (R01398, EC 2.1.3.3). Catalysed by ornithine carbamoyltransferase: bhn_I0214, bhn_I1789.
Step 4: L-Citrulline <=> N-(L-Arginino)succinate. ATP + L-Citrulline + L-Aspartate <=> AMP + Diphosphate + N-(L-Arginino)succinate (R01954, EC 6.3.4.5). Catalysed by argininosuccinate synthase: bhn_I1658.
Step 5: N-(L-Arginino)succinate <=> L-Arginine. N-(L-Arginino)succinate <=> Fumarate + L-Arginine (R01086, EC 4.3.2.1). Catalysed by argininosuccinate lyase: bhn_I1096.
Step 6: L-Arginine <=> CO2 + Ammonia. Reaction R13308. No gene is listed for this step.

Trehalose biosynthesis, D-glucose-1P => trehalose (module M00565, partly present)
Step 1: D-Glucose 1-phosphate <=> ADP-glucose. ATP + D-Glucose 1-phosphate <=> Diphosphate + ADP-glucose (R00948, EC 2.7.7.27). Catalysed by glucose-1-phosphate adenylyltransferase: bhn_I0970, bhn_I0971, bhn_I2509, bhn_I2510.
Step 2: ADP-glucose <=> Amylose. ADP-glucose + Amylose <=> ADP + Amylose (R02421, EC 2.4.1.21). Catalysed by starch synthase: bhn_I1177.
Step 3: Amylose <=> Starch (R02110, EC 2.4.1.18). Catalysed by 1,4-alpha-glucan branching enzyme: bhn_I0053, bhn_I1458.
Step 4: Starch <=> Maltodextrin. Starch + n H2O <=> (n+1) Maltodextrin (R11261, EC 3.2.1.68). Catalysed by isoamylase: bhn_I1153, bhn_I1315.
Step 5: Maltodextrin <=> 1-alpha-D-[(1->4)-alpha-D-Glucosyl](n-1)-alpha-D-glucopyranoside. Reaction R01824. No gene is listed for this step.
Step 6: 1-alpha-D-[(1->4)-alpha-D-Glucosyl](n-1)-alpha-D-glucopyranoside <=> alpha,alpha-Trehalose. Reaction R11256. No gene is listed for this step.

Phenylalanine biosynthesis, chorismate => phenylpyruvate => phenylalanine (module M00024, partly present)
Step 1: Chorismate <=> Prephenate (R01715, EC 5.4.99.5). Catalysed by chorismate mutase: bhn_I2189; chorismate mutase / prephenate dehydratase: bhn_I1624.
Step 2: Prephenate <=> Phenylpyruvate. Prephenate <=> Phenylpyruvate + H2O + CO2 (R01373, EC 4.2.1.51). Catalysed by chorismate mutase / prephenate dehydratase: bhn_I1624.
Step 3: Phenylpyruvate <=> L-Phenylalanine. L-Phenylalanine + 2-Oxoglutarate <=> Phenylpyruvate + L-Glutamate (R00694, EC 2.6.1.1, 2.6.1.9). Catalysed by histidinol-phosphate aminotransferase: bhn_I2152; aspartate aminotransferase: bhn_I2492.

C10-C20 isoprenoid biosynthesis, bacteria (module M00364, partly present)
Step 1: Dimethylallyl diphosphate + Isopentenyl diphosphate <=> Geranyl diphosphate. Dimethylallyl diphosphate + Isopentenyl diphosphate <=> Diphosphate + Geranyl diphosphate (R01658, EC 2.5.1.1). Catalysed by geranylgeranyl diphosphate synthase, type II: bhn_I0892.
Step 2: Geranyl diphosphate + Isopentenyl diphosphate <=> trans,trans-Farnesyl diphosphate. Geranyl diphosphate + Isopentenyl diphosphate <=> Diphosphate + trans,trans-Farnesyl diphosphate (R02003, EC 2.5.1.10). Catalysed by geranylgeranyl diphosphate synthase, type II: bhn_I0892.
Step 3: trans,trans-Farnesyl diphosphate + Isopentenyl diphosphate <=> Geranylgeranyl diphosphate. trans,trans-Farnesyl diphosphate + Isopentenyl diphosphate <=> Diphosphate + Geranylgeranyl diphosphate (R02061, EC 2.5.1.29). Catalysed by geranylgeranyl diphosphate synthase, type II: bhn_I0892.

Further reactions
  2,3-Dimethyl-5-phytylquinol <=> gamma-Tocopherol (R07502, EC 5.5.1.24). Catalysed by tocopherol cyclase: bhn_I1975.
  2-Methyl-6-phytylquinol <=> delta-Tocopherol (R07503, EC 5.5.1.24). Catalysed by tocopherol cyclase: bhn_I1975.
  6-Geranylgeranyl-2,3-dimethylbenzene-1,4-diol <=> gamma-Tocotrienol. gamma-Tocotrienol <=> 6-Geranylgeranyl-2,3-dimethylbenzene-1,4-diol (R10624, EC 5.5.1.24). Catalysed by tocopherol cyclase: bhn_I1975.
  6-Geranylgeranyl-2-methylbenzene-1,4-diol <=> delta-Tocotrienol. delta-Tocotrienol <=> 6-Geranylgeranyl-2-methylbenzene-1,4-diol (R10623, EC 5.5.1.24). Catalysed by tocopherol cyclase: bhn_I1975.
  Acetyl-CoA <=> Acetoacetyl-CoA. 2 Acetyl-CoA <=> CoA + Acetoacetyl-CoA (R00238, EC 2.3.1.9). Catalysed by acetyl-CoA C-acetyltransferase: bhn_I2215, bhn_I2226.
  L-Glutamate <=> L-Glutamyl-tRNA(Glu). tRNA(Glu) + L-Glutamate + ATP <=> L-Glutamyl-tRNA(Glu) + Diphosphate + AMP (R05578, EC 6.1.1.17). Catalysed by glutamyl-tRNA synthetase: bhn_I1312.
  2-Phosphoglycolate <=> Glycolate. 2-Phosphoglycolate + H2O <=> Glycolate + Orthophosphate (R01334, EC 3.1.3.18). Catalysed by phosphoglycolate phosphatase: bhn_I0799, bhn_I1791.
  Glycine <=> L-Serine. 5,10-Methylenetetrahydrofolate + Glycine + H2O <=> Tetrahydrofolate + L-Serine (R00945, EC 2.1.2.1). Catalysed by glycine hydroxymethyltransferase: bhn_I1641.
  Riboflavin <=> FMN. ATP + Riboflavin <=> ADP + FMN (R00549, EC 2.7.1.26). Catalysed by riboflavin kinase / FMN adenylyltransferase: bhn_I0878.
  FMN <=> FAD. ATP + FMN <=> Diphosphate + FAD (R00161, EC 2.7.7.2). Catalysed by riboflavin kinase / FMN adenylyltransferase: bhn_I0878.
  D-Mannose 1-phosphate <=> GDP-mannose. GTP + D-Mannose 1-phosphate <=> Diphosphate + GDP-mannose (R00885, EC 2.7.7.13). Catalysed by mannose-1-phosphate guanylyltransferase: bhn_I0503.
  Anthraniloyl-CoA <=> 2-Methylquinolin-4-ol. Anthraniloyl-CoA + 2 Malonyl-CoA <=> 2-Methylquinolin-4-ol + 3 CO2 + 3 CoA (R12049, EC 2.3.1.-). Catalysed by acyl carrier protein: bhn_I0458, bhn_I1248, bhn_III037.
  Indoleglycerol phosphate <=> Indole. Indoleglycerol phosphate <=> Indole + D-Glyceraldehyde 3-phosphate (R02340, EC 4.2.1.20). Catalysed by tryptophan synthase alpha chain: bhn_I1902; tryptophan synthase beta chain: bhn_I1903; tryptophan synthase beta chain: bhn_I1615.
  L-Methionine <=> S-Adenosyl-L-methionine. Orthophosphate + Diphosphate + S-Adenosyl-L-methionine <=> ATP + L-Methionine + H2O (R00177, EC 2.5.1.6). Catalysed by S-adenosylmethionine synthetase: bhn_I0208.
  Acetyl-CoA + Oxaloacetate <=> Citrate. Citrate + CoA <=> Acetyl-CoA + H2O + Oxaloacetate (R00351, EC 2.3.3.1, 2.3.3.3, 2.3.3.5). Catalysed by citrate synthase: bhn_I1635; citrate (Re)-synthase: bhn_I1070.
  Citrate <=> cis-Aconitate. Citrate <=> cis-Aconitate + H2O (R01325, EC 4.2.1.3). Catalysed by aconitate hydratase: bhn_I2618.
  cis-Aconitate <=> Isocitrate. Isocitrate <=> cis-Aconitate + H2O (R01900, EC 4.2.1.3). Catalysed by aconitate hydratase: bhn_I2618.
  2-Dehydropantoate <=> (R)-Pantoate. (R)-Pantoate + NADP+ <=> 2-Dehydropantoate + NADPH + H+ (R02472, EC 1.1.1.169). Catalysed by 2-dehydropantoate 2-reductase: bhn_I0245.
  L-Arogenate <=> L-Phenylalanine. L-Arogenate <=> L-Phenylalanine + H2O + CO2 (R00691, EC 4.2.1.51). Catalysed by chorismate mutase / prephenate dehydratase: bhn_I1624.
  trans,trans-Farnesyl diphosphate <=> di-trans,poly-cis-Undecaprenyl diphosphate. trans,trans-Farnesyl diphosphate + 8 Isopentenyl diphosphate <=> di-trans,poly-cis-Undecaprenyl diphosphate + 8 Diphosphate (R06447, EC 2.5.1.31). Catalysed by undecaprenyl diphosphate synthase: bhn_I0847.
  Acyl-carrier protein + Malonyl-CoA <=> Malonyl-[acyl-carrier protein]. Malonyl-CoA + Acyl-carrier protein <=> CoA + Malonyl-[acyl-carrier protein] (R01626, EC 2.3.1.39). Catalysed by [acyl-carrier-protein] S-malonyltransferase: bhn_III039.
  Acetyl-CoA <=> Malonyl-CoA. ATP + Acetyl-CoA + HCO3- <=> ADP + Orthophosphate + Malonyl-CoA (R00742, EC 6.4.1.2). Catalysed by acetyl-CoA carboxylase, biotin carboxylase subunit: bhn_III044; acetyl-CoA carboxylase carboxyl transferase subunit alpha: bhn_III046; acetyl-CoA carboxylase carboxyl transferase subunit beta: bhn_III045; acetyl-CoA carboxylase biotin carboxyl carrier protein: bhn_III042.
